A KEGG organism pathway
Organism: Streptomyces sp. ICC4 (Prokaryotes > Bacteria > Actinomycetota > Streptomyces)
Genes are placed on KEGG's reference pathway by orthology. The organism may not use every step.
Only part of this genome's gene assignments is listed here.

Reactions
* Chorismate => 2-Amino-2-deoxyisochorismate. 2-Amino-2-deoxyisochorismate + L-Glutamate <=> Chorismate + L-Glutamine (R08956, EC 2.6.1.86). Catalysed by 2-amino-4-deoxychorismate synthase: DRB89_02515, DRB89_13155, DRB89_19835.
* 2-Amino-2-deoxyisochorismate => (5S,6S)-6-Amino-5-hydroxycyclohexa-1,3-diene-1-carboxylate. 2-Amino-2-deoxyisochorismate + H2O <=> (5S,6S)-6-Amino-5-hydroxycyclohexa-1,3-diene-1-carboxylate + Pyruvate (R11463, EC 3.3.2.15). Catalysed by trans-2,3-dihydro-3-hydroxyanthranilic acid synthase: DRB89_13150, DRB89_19830.
* Chorismate => Anthranilate. Chorismate + L-Glutamine <=> Anthranilate + Pyruvate + L-Glutamate (R00986, EC 4.1.3.27). Catalysed by anthranilate synthase component I: DRB89_19660.

The pathway described above: Phenazine biosynthesis - Streptomyces sp. ICC4
KEGG pathway stic00405
Class: Metabolism > Biosynthesis of other secondary metabolites
